A KEGG organism pathway
Organism: Chlamydia trachomatis IU824 (Prokaryotes > Bacteria > Chlamydiota > Chlamydia)
Genes are placed on KEGG's reference pathway by orthology. The organism may not use every step.

Genes:
* mfd (BN197_7581): transcription-repair coupling factor [K03723; EC 5.6.2.4]
* uvrA (BN197_3351): excinuclease ABC subunit A [K03701]
* uvrB (BN197_5941): excinuclease ABC subunit B [K03702]
* uvrC (BN197_8011): excinuclease ABC subunit C [K03703]
* uvrD (BN197_6171): DNA helicase [K03657; EC 5.6.2.4]
* dnlJ (BN197_1471): NAD-dependent DNA ligase [K01972; EC 6.5.1.2]

This pathway is Nucleotide excision repair - Chlamydia trachomatis IU824.
KEGG pathway ctri03420
Class: Genetic Information Processing > Replication and repair

Nucleotide excision repair (NER) is a mechanism to recognize and repair bulky DNA damage caused by compounds, environmental carcinogens, and exposure to UV-light. In humans hereditary defects in the NER pathway are linked to at least three diseases: xeroderma pigmentosum (XP), Cockayne syndrome (CS), and trichothiodystrophy (TTD). The repair of damaged DNA involves at least 30 polypeptides within two different sub-pathways of NER known as transcription-coupled repair (TCR-NER) and global genome repair (GGR-NER). TCR refers to the expedited repair of lesions located in the actively transcribed strand of genes by RNA polymerase II (RNAP II). In GGR-NER the first step of damage recognition involves XPC-hHR23B complex together with XPE complex (in prokaryotes, uvrAB complex). The following steps of GGR-NER and TCR-NER are similar.
